# Microbial metabolism in diverse environments - Occallatibacter riparius
KEGG pathway orp01120
Organism: Occallatibacter riparius (Prokaryotes > Bacteria > Acidobacteriota > Occallatibacter)
Derived from the reference map by orthology, which does not show that the pathway is active here.
Only part of this genome's gene assignments is listed here.
Class: Pathway map

Pentose phosphate pathway, oxidative phase, glucose-6P => ribulose-5P (module M00006, complete in this genome):
1. beta-D-Glucose 6-phosphate <=> D-Glucono-1,5-lactone 6-phosphate. beta-D-Glucose 6-phosphate + NADP+ <=> D-Glucono-1,5-lactone 6-phosphate + NADPH + H+ (R02736, EC 1.1.1.363, 1.1.1.49). Catalysed by glucose-6-phosphate 1-dehydrogenase: zwf (MOP44_05970). Alternatively: beta-D-Glucose 6-phosphate + NAD+ <=> D-Glucono-1,5-lactone 6-phosphate + NADH + H+ (R10907, EC 1.1.1.363). Catalysed by glucose-6-phosphate 1-dehydrogenase: zwf.
2. D-Glucono-1,5-lactone 6-phosphate <=> 6-Phospho-D-gluconate. D-Glucono-1,5-lactone 6-phosphate + H2O <=> 6-Phospho-D-gluconate (R02035, EC 3.1.1.31). Catalysed by 6-phosphogluconolactonase: pgl (MOP44_00120).
3. 6-Phospho-D-gluconate <=> D-Ribulose 5-phosphate. 6-Phospho-D-gluconate + NADP+ <=> D-Ribulose 5-phosphate + CO2 + NADPH + H+ (R01528, EC 1.1.1.44). Catalysed by 6-phosphogluconate dehydrogenase: gnd (MOP44_05965). Alternatively: 6-Phospho-D-gluconate + NAD+ <=> D-Ribulose 5-phosphate + CO2 + NADH + H+ (R10221, EC 1.1.1.343). Catalysed by 6-phosphogluconate dehydrogenase: gnd.

Pentose phosphate pathway, non-oxidative phase, fructose-6P => ribose-5P (module M00007, complete in this genome):
1. D-Fructose 6-phosphate + D-Glyceraldehyde 3-phosphate <=> D-Erythrose 4-phosphate + D-Xylulose 5-phosphate (R01067, EC 2.2.1.1). Catalysed by transketolase: tkt (MOP44_05950).
2. D-Erythrose 4-phosphate + D-Fructose 6-phosphate <=> Sedoheptulose 7-phosphate + D-Glyceraldehyde 3-phosphate. Reaction R08575.
3. Sedoheptulose 7-phosphate + D-Glyceraldehyde 3-phosphate <=> D-Ribose 5-phosphate + D-Xylulose 5-phosphate (R01641, EC 2.2.1.1). Catalysed by transketolase: tkt.
4. D-Xylulose 5-phosphate <=> D-Ribulose 5-phosphate. D-Ribulose 5-phosphate <=> D-Xylulose 5-phosphate (R01529, EC 5.1.3.1). Catalysed by ribulose-phosphate 3-epimerase: rpe (MOP44_12420).
5. D-Ribulose 5-phosphate <=> D-Ribose 5-phosphate. D-Ribose 5-phosphate <=> D-Ribulose 5-phosphate (R01056, EC 5.3.1.6). Catalysed by ribose 5-phosphate isomerase B: rpiB (MOP44_05955).

Assimilatory sulfate reduction, sulfate => H2S (module M00176, complete in this genome):
1. Sulfate <=> Adenylyl sulfate. ATP + Sulfate <=> Diphosphate + Adenylyl sulfate (R00529, EC 2.7.7.4). Catalysed by bifunctional enzyme CysN/CysC: cysN (MOP44_18130); sulfate adenylyltransferase subunit 2: cysD (MOP44_18135).
2. Adenylyl sulfate <=> 3'-Phosphoadenylyl sulfate. ATP + Adenylyl sulfate <=> ADP + 3'-Phosphoadenylyl sulfate (R00509, EC 2.7.1.25). Catalysed by bifunctional enzyme CysN/CysC: cysN.
3. 3'-Phosphoadenylyl sulfate <=> Sulfite. Reaction R02021.
4. Sulfite <=> Hydrogen sulfide. Reaction R00858 or R00859.

Phosphate acetyltransferase-acetate kinase pathway, acetyl-CoA => acetate (module M00579, complete in this genome):
1. Acetyl-CoA <=> Acetyl phosphate. Acetyl-CoA + Orthophosphate <=> CoA + Acetyl phosphate (R00230, EC 2.3.1.8). Catalysed by phosphate acetyltransferase: MOP44_09020, MOP44_13745.
2. Acetyl phosphate <=> Acetate. ATP + Acetate <=> ADP + Acetyl phosphate (R00315, EC 2.7.2.1). Catalysed by acetate kinase: MOP44_09015, MOP44_26515.

Pentose phosphate pathway (Pentose phosphate cycle) (module M00004, partly present):
1. beta-D-Glucose 6-phosphate <=> D-Glucono-1,5-lactone 6-phosphate. Reaction R02736 (zwf), as in step 1 of module M00006. Alternatively: Reaction R10907 (zwf), as in step 1 of module M00006.
2. D-Glucono-1,5-lactone 6-phosphate <=> 6-Phospho-D-gluconate. Reaction R02035 (pgl), as in step 2 of module M00006.
3. 6-Phospho-D-gluconate <=> D-Ribulose 5-phosphate. Reaction R01528 (gnd), as in step 3 of module M00006. Alternatively: Reaction R10221 (gnd), as in step 3 of module M00006.
4. D-Ribulose 5-phosphate <=> D-Xylulose 5-phosphate. Reaction R01529 (rpe), as in step 4 of module M00007.
5. From the product of step 3: D-Ribulose 5-phosphate <=> D-Ribose 5-phosphate. Reaction R01056 (rpiB), as in step 5 of module M00007.
6. D-Ribose 5-phosphate + D-Xylulose 5-phosphate <=> Sedoheptulose 7-phosphate + D-Glyceraldehyde 3-phosphate. Reaction R01641 (tkt), as in step 3 of module M00007.
7. Sedoheptulose 7-phosphate + D-Glyceraldehyde 3-phosphate <=> D-Erythrose 4-phosphate + D-Fructose 6-phosphate. Reaction R08575.
8. D-Erythrose 4-phosphate + D-Xylulose 5-phosphate <=> D-Fructose 6-phosphate + D-Glyceraldehyde 3-phosphate. Reaction R01067 (tkt), as in step 1 of module M00007.
9. D-Fructose 6-phosphate <=> alpha-D-Glucose 6-phosphate. alpha-D-Glucose 6-phosphate <=> D-Fructose 6-phosphate (R13199, EC 5.3.1.9). Catalysed by glucose-6-phosphate isomerase: pgi (MOP44_03810).
10. alpha-D-Glucose 6-phosphate <=> beta-D-Glucose 6-phosphate (R02739, EC 5.3.1.9). Catalysed by glucose-6-phosphate isomerase: pgi.

Reductive citrate cycle (Arnon-Buchanan cycle) (module M00173, partly present):
1. Acetyl-CoA <=> Pyruvate. 2 Reduced ferredoxin + Acetyl-CoA + CO2 + 2 H+ <=> 2 Oxidized ferredoxin + Pyruvate + CoA (R01196, EC 1.2.7.1, 1.2.7.11). Catalysed by 2-oxoglutarate/2-oxoacid ferredoxin oxidoreductase subunit alpha: MOP44_14870; pyruvate-ferredoxin/flavodoxin oxidoreductase: nifJ (MOP44_23920). Alternatively: Pyruvate + CoA + Oxidized flavodoxin <=> Acetyl-CoA + CO2 + Reduced flavodoxin (R10866, EC 1.2.8.1). Catalysed by pyruvate-ferredoxin/flavodoxin oxidoreductase: nifJ.
2. Pyruvate <=> Phosphoenolpyruvate. ATP + Pyruvate + Orthophosphate <=> AMP + Phosphoenolpyruvate + Diphosphate (R00206, EC 2.7.9.1). Catalysed by pyruvate, orthophosphate dikinase: ppdK (MOP44_19485).
3. Phosphoenolpyruvate <=> Oxaloacetate. Reaction R00345.
4. Oxaloacetate <=> (S)-Malate. (S)-Malate + NAD+ <=> Oxaloacetate + NADH + H+ (R00342, EC 1.1.1.37). Catalysed by malate dehydrogenase: mdh (MOP44_21980).
5. (S)-Malate <=> Fumarate. (S)-Malate <=> Fumarate + H2O (R01082, EC 4.2.1.2). Catalysed by fumarate hydratase, class II: fumC (MOP44_17050).
6. Fumarate <=> Succinate. Quinone + Succinate <=> Hydroquinone + Fumarate (R02164, EC 1.3.5.1). Catalysed by succinate dehydrogenase flavoprotein subunit: sdhA (MOP44_22830); succinate dehydrogenase iron-sulfur subunit: sdhB (MOP44_22835).
7. Succinate <=> Succinyl-CoA. ATP + Succinate + CoA <=> ADP + Orthophosphate + Succinyl-CoA (R00405, EC 6.2.1.5). Catalysed by succinyl-CoA synthetase alpha subunit: sucD (MOP44_05355); succinyl-CoA synthetase beta subunit: sucC (MOP44_05360).
8. Succinyl-CoA <=> 2-Oxoglutarate. 2 Reduced ferredoxin + Succinyl-CoA + CO2 + 2 H+ <=> 2 Oxidized ferredoxin + 2-Oxoglutarate + CoA (R01197, EC 1.2.7.11, 1.2.7.3). Catalysed by 2-oxoglutarate/2-oxoacid ferredoxin oxidoreductase subunit alpha: MOP44_14870.
9. 2-Oxoglutarate <=> Isocitrate. Reaction R00267.
10. Isocitrate <=> cis-Aconitate. Isocitrate <=> cis-Aconitate + H2O (R01900, EC 4.2.1.3). Catalysed by aconitate hydratase A / 2-methylisocitrate dehydratase: acnA (MOP44_03170).
11. cis-Aconitate <=> Citrate. Citrate <=> cis-Aconitate + H2O (R01325, EC 4.2.1.3). Catalysed by aconitate hydratase A / 2-methylisocitrate dehydratase: acnA.
12. Citrate <=> (3S)-Citryl-CoA. Reaction R01322.
13. (3S)-Citryl-CoA <=> Oxaloacetate + Acetyl-CoA. Reaction R00354.

Methylcitrate cycle (module M00982, partly present):
1. Oxaloacetate + Propanoyl-CoA <=> 2-Methylcitrate. 2-Methylcitrate + CoA <=> Propanoyl-CoA + Oxaloacetate + H2O (R00931, EC 2.3.3.5). Catalysed by 2-methylcitrate synthase: prpC (MOP44_03420).
2. 2-Methylcitrate <=> 2-Methyl-trans-aconitate. Reaction R11263.
3. 2-Methyl-trans-aconitate <=> (Z)-But-2-ene-1,2,3-tricarboxylate. Reaction R11264.
- Alternative to steps 2-3: 2-Methylcitrate <=> (Z)-But-2-ene-1,2,3-tricarboxylate. 2-Methylcitrate <=> (Z)-But-2-ene-1,2,3-tricarboxylate + H2O (R04424, EC 4.2.1.79). Catalysed by 2-methylcitrate dehydratase: MOP44_03425.
4. (Z)-But-2-ene-1,2,3-tricarboxylate <=> (2S,3R)-3-Hydroxybutane-1,2,3-tricarboxylate. (2S,3R)-3-Hydroxybutane-1,2,3-tricarboxylate <=> (Z)-But-2-ene-1,2,3-tricarboxylate + H2O (R04425, EC 4.2.1.99). Catalysed by aconitate hydratase A / 2-methylisocitrate dehydratase: acnA.
5. (2S,3R)-3-Hydroxybutane-1,2,3-tricarboxylate <=> Succinate. (2S,3R)-3-Hydroxybutane-1,2,3-tricarboxylate <=> Pyruvate + Succinate (R00409, EC 4.1.3.30). Catalysed by isocitrate/methylisocitrate lyase: aceA (MOP44_16055); methylisocitrate lyase: prpB (MOP44_03405).
6. Succinate <=> Fumarate. Reaction R02164 (sdhA, sdhB), as in step 6 of module M00173.
7. Fumarate <=> (S)-Malate. Reaction R01082 (fumC), as in step 5 of module M00173.
8. (S)-Malate <=> Oxaloacetate. Reaction R00342 (mdh), as in step 4 of module M00173.

Further reactions:
- Acetyl-CoA <=> Malonyl-CoA. ATP + Acetyl-CoA + HCO3- <=> ADP + Orthophosphate + Malonyl-CoA (R00742, EC 6.4.1.2). Catalysed by acetyl-CoA carboxylase, biotin carboxylase subunit: accC (MOP44_17915); acetyl-CoA carboxylase carboxyl transferase subunit alpha: MOP44_18650; acetyl-CoA carboxylase carboxyl transferase subunit beta: accD (MOP44_05745); acetyl-CoA carboxylase biotin carboxyl carrier protein: accB (MOP44_17910).
- (S)-Methylmalonyl-CoA <=> (R)-Methylmalonyl-CoA. (R)-Methylmalonyl-CoA <=> (S)-Methylmalonyl-CoA (R02765, EC 5.1.99.1). Catalysed by methylmalonyl-CoA/ethylmalonyl-CoA epimerase: MOP44_07630.
- (R)-Methylmalonyl-CoA <=> Succinyl-CoA (R00833, EC 5.4.99.2). Catalysed by methylmalonyl-CoA mutase: scpA (MOP44_07635).
- Acetoacetyl-CoA <=> Acetyl-CoA. 2 Acetyl-CoA <=> CoA + Acetoacetyl-CoA (R00238, EC 2.3.1.9). Catalysed by acetyl-CoA C-acetyltransferase: MOP44_12035, bktB (MOP44_16065).
- Acetoacetyl-CoA <=> (R)-3-Hydroxybutanoyl-CoA. (R)-3-Hydroxybutanoyl-CoA + NADP+ <=> Acetoacetyl-CoA + NADPH + H+ (R01977, EC 1.1.1.36). Catalysed by acetoacetyl-CoA reductase: fabG (MOP44_16070).
- (2S)-Ethylmalonyl-CoA <=> (2R)-Ethylmalonyl-CoA (R09979, EC 5.1.99.1). Catalysed by methylmalonyl-CoA/ethylmalonyl-CoA epimerase: MOP44_07630.
- Oxaloacetate + Acetyl-CoA <=> Citrate. Citrate + CoA <=> Acetyl-CoA + H2O + Oxaloacetate (R00351, EC 2.3.3.5). Catalysed by 2-methylcitrate synthase: prpC.
- 3-Phospho-D-glyceroyl phosphate <=> D-Glyceraldehyde 3-phosphate. D-Glyceraldehyde 3-phosphate + Orthophosphate + NAD+ <=> 3-Phospho-D-glyceroyl phosphate + NADH + H+ (R01061, EC 1.2.1.12). Catalysed by glyceraldehyde 3-phosphate dehydrogenase (phosphorylating): gap (MOP44_19195).
- D-Glyceraldehyde 3-phosphate <=> Glycerone phosphate (R01015, EC 5.3.1.1). Catalysed by triosephosphate isomerase (TIM): tpiA (MOP44_19150).
- 5-Oxopentanoate <=> Glutarate. 5-Oxopentanoate + NAD+ + H2O <=> Glutarate + NADH + H+ (R02401, EC 1.2.1.20). Catalysed by succinate-semialdehyde dehydrogenase / glutarate-semialdehyde dehydrogenase: MOP44_04370.
- 2-Phospho-D-glycerate <=> Phosphoenolpyruvate. 2-Phospho-D-glycerate <=> Phosphoenolpyruvate + H2O (R00658, EC 4.2.1.11). Catalysed by enolase 1/2/3: eno (MOP44_19265).
- 3-Oxoadipyl-CoA <=> Succinyl-CoA. Succinyl-CoA + Acetyl-CoA <=> CoA + 3-Oxoadipyl-CoA (R00829, EC 2.3.1.174). Catalysed by 3-oxoadipyl-CoA thiolase: pcaF (MOP44_06410).
- Acetate <=> Acetyl-CoA. ATP + Acetate + CoA <=> AMP + Diphosphate + Acetyl-CoA (R00235, EC 6.2.1.1). Catalysed by acetyl-CoA synthetase: acs (MOP44_26550).
- 5,10-Methylenetetrahydrofolate <=> 5-Methyltetrahydrofolate. 5-Methyltetrahydrofolate + NAD+ <=> 5,10-Methylenetetrahydrofolate + NADH + H+ (R07168, EC 1.5.1.54). Catalysed by methylenetetrahydrofolate reductase (NADH): metF (MOP44_09605).
- (2R)-3-Sulfolactate <=> 3-Sulfopyruvate. (2R)-3-Sulfolactate + NAD+ <=> 3-Sulfopyruvate + NADH + H+ (R07136, EC 1.1.1.37). Catalysed by malate dehydrogenase: mdh.
- L-Aspartate <=> 4-Phospho-L-aspartate. ATP + L-Aspartate <=> ADP + 4-Phospho-L-aspartate (R00480, EC 2.7.2.4). Catalysed by aspartate kinase: lysC (MOP44_25040).
- 4-Phospho-L-aspartate <=> L-Aspartate 4-semialdehyde. L-Aspartate 4-semialdehyde + Orthophosphate + NADP+ <=> 4-Phospho-L-aspartate + NADPH + H+ (R02291, EC 1.2.1.11). Catalysed by aspartate-semialdehyde dehydrogenase: asd (MOP44_25035).
- L-Ribulose 5-phosphate <=> D-Xylulose 5-phosphate (R05850, EC 5.1.3.4). Catalysed by L-ribulose-5-phosphate 4-epimerase: araD (MOP44_15890).
- D-Galacturonate <=> D-Tagaturonate (R01983, EC 5.3.1.12). Catalysed by glucuronate isomerase: uxaC (MOP44_20135).
- 2-Dehydro-3-deoxy-D-gluconate <=> 2-Dehydro-3-deoxy-6-phospho-D-gluconate. ATP + 2-Dehydro-3-deoxy-D-gluconate <=> ADP + 2-Dehydro-3-deoxy-6-phospho-D-gluconate (R01541, EC 2.7.1.45). Catalysed by 2-dehydro-3-deoxygluconokinase: MOP44_20170, MOP44_24645.
- D-Fructose 6-phosphate <=> D-Fructose 1,6-bisphosphate. ATP + D-Fructose 6-phosphate <=> ADP + D-Fructose 1,6-bisphosphate (R00756, EC 2.7.1.11). Catalysed by ATP-dependent phosphofructokinase / diphosphate-dependent phosphofructokinase: MOP44_23765.
- 2-Oxo-2,3-dihydrofuran-5-acetate <=> 3-Oxoadipate. 2-Oxo-2,3-dihydrofuran-5-acetate + H2O <=> 3-Oxoadipate (R02991, EC 3.1.1.24). Catalysed by 3-oxoadipate enol-lactonase: pcaD (MOP44_06430).
- Nitrite <=> Nitrate. Nitrite + Acceptor + H2O <=> Nitrate + Reduced acceptor (R00798, EC 1.7.99.-). Catalysed by assimilatory nitrate reductase catalytic subunit: MOP44_13395.
- Acetate <=> Acetyl-CoA. ATP + Acetate + CoA <=> ADP + Acetyl-CoA + Orthophosphate (R00229, EC 6.2.1.13). Catalysed by acetate---CoA ligase (ADP-forming): MOP44_06450.
- Fumarate + Acetoacetate <=> 4-Fumarylacetoacetate. Acetoacetate + Fumarate <=> 4-Fumarylacetoacetate + H2O (R01364, EC 3.7.1.2). Catalysed by fumarylacetoacetase: fahA (MOP44_00680).
- (S)-Malate <=> Glyoxylate. (S)-Malate + CoA <=> Acetyl-CoA + H2O + Glyoxylate (R00472, EC 2.3.3.9). Catalysed by malate synthase: aceB (MOP44_16050).
- Pyruvate <=> Phosphoenolpyruvate. ATP + Pyruvate <=> ADP + Phosphoenolpyruvate (R00200, EC 2.7.1.40). Catalysed by pyruvate kinase: pyk (MOP44_03140).
- Pyruvate <=> Acetyl-CoA. Pyruvate + CoA + NAD+ <=> Acetyl-CoA + CO2 + NADH + H+ (R00209, EC 1.2.1.104). Catalysed by dihydrolipoyl dehydrogenase: lpdA (MOP44_08625); pyruvate dehydrogenase E2 component (dihydrolipoyllysine-residue acetyltransferase): sucB (MOP44_08000).
- Succinate semialdehyde <=> Succinate. Succinate semialdehyde + NAD+ + H2O <=> Succinate + NADH + H+ (R00713, EC 1.2.1.16). Catalysed by succinate-semialdehyde dehydrogenase / glutarate-semialdehyde dehydrogenase: MOP44_04370.
- Succinate semialdehyde <=> Succinate. Succinate semialdehyde + NADP+ + H2O <=> Succinate + NADPH + H+ (R00714, EC 1.2.1.16, 1.2.1.79). Catalysed by succinate-semialdehyde dehydrogenase / glutarate-semialdehyde dehydrogenase: MOP44_04370.
- L-Glutamate <=> L-Glutamine. 2 L-Glutamate + 2 Oxidized ferredoxin <=> L-Glutamine + 2-Oxoglutarate + 2 Reduced ferredoxin + 2 H+ (R00021, EC 1.4.7.1). Catalysed by glutamate synthase (ferredoxin): gltB (MOP44_16625).
- 2-Oxoglutarate <=> Succinyl-CoA. 2-Oxoglutarate + CoA + NAD+ <=> Succinyl-CoA + CO2 + NADH + H+ (R08549, EC 1.2.1.105). Catalysed by dihydrolipoyl dehydrogenase: lpdA.
- 4-Aminobutanoate <=> Succinate semialdehyde. 4-Aminobutanoate + 2-Oxoglutarate <=> Succinate semialdehyde + L-Glutamate (R01648, EC 2.6.1.19). Catalysed by 4-aminobutyrate aminotransferase: MOP44_06025.
- L-Glutamate <=> L-Glutamyl-tRNA(Glu). tRNA(Glu) + L-Glutamate + ATP <=> L-Glutamyl-tRNA(Glu) + Diphosphate + AMP (R05578, EC 6.1.1.17). Catalysed by glutamyl-tRNA synthetase: MOP44_03720.
- L-Glutamyl-tRNA(Glu) <=> (S)-4-Amino-5-oxopentanoate. L-Glutamyl-tRNA(Glu) + NADPH + H+ <=> (S)-4-Amino-5-oxopentanoate + tRNA(Glu) + NADP+ (R04109, EC 1.2.1.70). Catalysed by glutamyl-tRNA reductase: hemA (MOP44_17815).
- 5-Aminolevulinate <=> Porphobilinogen. 2 5-Aminolevulinate <=> Porphobilinogen + 2 H2O (R00036, EC 4.2.1.24). Catalysed by porphobilinogen synthase: hemB (MOP44_09640).
- Porphobilinogen <=> Hydroxymethylbilane. 4 Porphobilinogen + H2O <=> Hydroxymethylbilane + 4 Ammonia (R00084, EC 2.5.1.61). Catalysed by hydroxymethylbilane synthase: hemC (MOP44_17820).
- Uroporphyrinogen III <=> Precorrin 2. 2 S-Adenosyl-L-methionine + Uroporphyrinogen III <=> 2 S-Adenosyl-L-homocysteine + Precorrin 2 (R03194, EC 2.1.1.107). Catalysed by uroporphyrin-III C-methyltransferase / precorrin-2 dehydrogenase / sirohydrochlorin ferrochelatase: cysG (MOP44_27260).
- Precorrin 2 <=> Sirohydrochlorin. Precorrin 2 + NAD+ <=> Sirohydrochlorin + NADH + H+ (R03947, EC 1.3.1.76). Catalysed by uroporphyrin-III C-methyltransferase / precorrin-2 dehydrogenase / sirohydrochlorin ferrochelatase: cysG.
- Isocitrate <=> Glyoxylate. Isocitrate <=> Succinate + Glyoxylate (R00479, EC 4.1.3.1). Catalysed by isocitrate/methylisocitrate lyase: aceA.
- 3-Phospho-D-glycerate <=> 3-Phosphonooxypyruvate. 3-Phospho-D-glycerate + NAD+ <=> 3-Phosphonooxypyruvate + NADH + H+ (R01513, EC 1.1.1.95). Catalysed by D-3-phosphoglycerate dehydrogenase / 2-oxoglutarate reductase: serA (MOP44_16905).
- D-Fructose 6-phosphate <=> D-Erythrose 4-phosphate. D-Fructose 6-phosphate + Orthophosphate <=> Acetyl phosphate + D-Erythrose 4-phosphate + H2O (R00761, EC 4.1.2.22). Catalysed by xylulose-5-phosphate/fructose-6-phosphate phosphoketolase: MOP44_16500.
- D-Fructose 6-phosphate <=> D-Fructose 1,6-bisphosphate. Diphosphate + D-Fructose 6-phosphate <=> Orthophosphate + D-Fructose 1,6-bisphosphate (R00764, EC 2.7.1.90). Catalysed by ATP-dependent phosphofructokinase / diphosphate-dependent phosphofructokinase: MOP44_23765.
- L-Serine <=> O-Acetyl-L-serine. L-Serine + Acetyl-CoA <=> O-Acetyl-L-serine + CoA (R00586, EC 2.3.1.30). Catalysed by serine O-acetyltransferase: cysE (MOP44_02255).
- Hydrogen sulfide + O-Acetyl-L-serine <=> Acetate + L-Cysteine. O-Acetyl-L-serine + Hydrogen sulfide <=> L-Cysteine + Acetate (R00897, EC 2.5.1.47). Catalysed by cysteine synthase: cysK (MOP44_02260), cysK (MOP44_10280).
- 2-Phospho-D-glycerate <=> 3-Phospho-D-glycerate (R01518, EC 5.4.2.12). Catalysed by 2,3-bisphosphoglycerate-independent phosphoglycerate mutase: gpmI (MOP44_19255).
- alpha-D-Glucose 6-phosphate <=> beta-D-Fructose 6-phosphate (R02740, EC 5.3.1.9). Catalysed by glucose-6-phosphate isomerase: pgi.
- Homogentisate <=> 4-Maleylacetoacetate. Homogentisate + Oxygen <=> 4-Maleylacetoacetate (R02519, EC 1.13.11.5). Catalysed by homogentisate 1,2-dioxygenase: hmgA (MOP44_00690).
- 3,4-Dihydroxybenzoate <=> 3-Carboxy-cis,cis-muconate. 3,4-Dihydroxybenzoate + Oxygen <=> 3-Carboxy-cis,cis-muconate (R01631, EC 1.13.11.3). Catalysed by protocatechuate 3,4-dioxygenase, alpha subunit: pcaG (MOP44_06420); protocatechuate 3,4-dioxygenase, beta subunit: pcaH (MOP44_06415).
- Formate <=> CO2. Formate + NAD+ <=> H+ + CO2 + NADH (R00519, EC 1.17.1.9). Catalysed by formate dehydrogenase major subunit: fdnG (MOP44_01255).
- L-Aspartate 4-semialdehyde <=> (2S,4S)-4-Hydroxy-2,3,4,5-tetrahydrodipicolinate. L-Aspartate 4-semialdehyde + Pyruvate <=> (2S,4S)-4-Hydroxy-2,3,4,5-tetrahydrodipicolinate + H2O (R10147, EC 4.3.3.7). Catalysed by 4-hydroxy-tetrahydrodipicolinate synthase: dapA (MOP44_25065).
- Xanthine <=> Urate. Xanthine + NAD+ + H2O <=> Urate + NADH + H+ (R02103, EC 1.17.1.4). Catalysed by xanthine dehydrogenase YagR molybdenum-binding subunit: MOP44_24320; xanthine dehydrogenase YagT iron-sulfur-binding subunit: MOP44_24310.
- Ammonia <=> L-Glutamine. ATP + L-Glutamate + Ammonia <=> ADP + Orthophosphate + L-Glutamine (R00253, EC 6.3.1.2). Catalysed by glutamine synthetase: MOP44_26450.
- O-Phospho-L-serine <=> L-Serine. O-Phospho-L-serine + H2O <=> L-Serine + Orthophosphate (R00582, EC 3.1.3.3). Catalysed by phosphoserine phosphatase: serB (MOP44_08675).
- Ethanol <=> Acetaldehyde. Ethanol + NADP+ <=> Acetaldehyde + NADPH + H+ (R00746, EC 1.1.1.2). Catalysed by alcohol/geraniol dehydrogenase (NADP+): MOP44_19430.
- beta-D-Glucose <=> D-Glucono-1,5-lactone. beta-D-Glucose + NAD+ <=> D-Glucono-1,5-lactone + NADH + H+ (R01520, EC 1.1.1.47). Catalysed by glucose 1-dehydrogenase: MOP44_16660.
- beta-D-Glucose <=> D-Glucono-1,5-lactone. beta-D-Glucose + NADP+ <=> D-Glucono-1,5-lactone + NADPH + H+ (R01521, EC 1.1.1.47). Catalysed by glucose 1-dehydrogenase: MOP44_16660.
- beta-D-Glucose <=> beta-D-Glucose 6-phosphate. ATP + beta-D-Glucose <=> ADP + beta-D-Glucose 6-phosphate (R01600, EC 2.7.1.2). Catalysed by glucokinase: glk (MOP44_00115).
- alpha-D-Glucose <=> alpha-D-Glucose 6-phosphate. ATP + alpha-D-Glucose <=> ADP + alpha-D-Glucose 6-phosphate (R01786, EC 2.7.1.2). Catalysed by glucokinase: glk.
- D-Glucuronate <=> D-Fructuronate (R01482, EC 5.3.1.12). Catalysed by glucuronate isomerase: uxaC.
- (S)-Lactate <=> Pyruvate. (S)-Lactate + NAD+ <=> Pyruvate + NADH + H+ (R00703, EC 1.1.1.27). Catalysed by L-lactate dehydrogenase: MOP44_00640.
- meso-2,6-Diaminoheptanedioate <=> L-Lysine. meso-2,6-Diaminoheptanedioate <=> L-Lysine + CO2 (R00451, EC 4.1.1.20). Catalysed by diaminopimelate decarboxylase: lysA (MOP44_18800).
- 2-Carboxy-2,5-dihydro-5-oxofuran-2-acetate <=> 3-Carboxy-cis,cis-muconate (R03307, EC 5.5.1.2). Catalysed by 3-carboxy-cis,cis-muconate cycloisomerase: MOP44_06425.
- 2-Carboxy-2,5-dihydro-5-oxofuran-2-acetate <=> 2-Oxo-2,3-dihydrofuran-5-acetate. 2-Carboxy-2,5-dihydro-5-oxofuran-2-acetate <=> 2-Oxo-2,3-dihydrofuran-5-acetate + CO2 (R03470, EC 4.1.1.44). Catalysed by 4-carboxymuconolactone decarboxylase: pcaC (MOP44_06435).
- D-Allose 6-phosphate <=> D-Allulose 6-phosphate (R09030, EC 5.3.1.6). Catalysed by ribose 5-phosphate isomerase B: rpiB.
- Geraniol <=> Geranial. Geraniol + NADP+ <=> Geranial + NADPH + H+ (R03581, EC 1.1.1.183). Catalysed by alcohol/geraniol dehydrogenase (NADP+): MOP44_19430.
- 3-Hydroxy-3-(4-methylpent-3-en-1-yl)glutaryl-CoA <=> 7-Methyl-3-oxo-6-octenoyl-CoA. 3-Hydroxy-3-(4-methylpent-3-en-1-yl)glutaryl-CoA <=> 7-Methyl-3-oxo-6-octenoyl-CoA + Acetate (R08090, EC 4.1.3.4). Catalysed by hydroxymethylglutaryl-CoA lyase: MOP44_02975.
- 4-Hydroxyphenylglyoxylate <=> 4-Hydroxybenzaldehyde. 4-Hydroxyphenylglyoxylate <=> 4-Hydroxybenzaldehyde + CO2 (R02672, EC 4.1.1.7). Catalysed by benzoylformate decarboxylase: mdlC (MOP44_04330).
- 1,2-Dichloroethane <=> 2-Chloroethanol. 1,2-Dichloroethane + H2O <=> 2-Chloroethanol + Hydrochloric acid (R05284, EC 3.8.1.5). Catalysed by haloalkane dehalogenase: MOP44_04985.
- trans-1,3-Dichloropropene <=> trans-3-Chloro-2-propene-1-ol. trans-1,3-Dichloropropene + H2O <=> trans-3-Chloro-2-propene-1-ol + Hydrochloric acid (R05367, EC 3.8.1.5). Catalysed by haloalkane dehalogenase: MOP44_04985.
- cis-1,3-Dichloropropene <=> cis-3-Chloro-2-propene-1-ol. cis-1,3-Dichloropropene + H2O <=> cis-3-Chloro-2-propene-1-ol + Hydrochloric acid (R05368, EC 3.8.1.5). Catalysed by haloalkane dehalogenase: MOP44_04985.
- 1,3,4,6-Tetrachloro-1,4-cyclohexadiene <=> 2,4,5-Trichloro-2,5-cyclohexadiene-1-ol. 1,3,4,6-Tetrachloro-1,4-cyclohexadiene + H2O <=> 2,4,5-Trichloro-2,5-cyclohexadiene-1-ol + Hydrochloric acid (R05369, EC 3.8.1.5). Catalysed by haloalkane dehalogenase: MOP44_04985.
- 2,4,5-Trichloro-2,5-cyclohexadiene-1-ol <=> 2,5-Dichloro-2,5-cyclohexadiene-1,4-diol. 2,4,5-Trichloro-2,5-cyclohexadiene-1-ol + H2O <=> 2,5-Dichloro-2,5-cyclohexadiene-1,4-diol + Hydrochloric acid (R05370, EC 3.8.1.5). Catalysed by haloalkane dehalogenase: MOP44_04985.
- alpha-Oxo-benzeneacetic acid <=> Benzaldehyde. alpha-Oxo-benzeneacetic acid <=> Benzaldehyde + CO2 (R01764, EC 4.1.1.7). Catalysed by benzoylformate decarboxylase: mdlC.
- beta-1,2,3,4,5,6-Hexachlorocyclohexane <=> beta-2,3,4,5,6-Pentachlorocyclohexanol. beta-1,2,3,4,5,6-Hexachlorocyclohexane + H2O <=> beta-2,3,4,5,6-Pentachlorocyclohexanol + Hydrochloric acid (R07669, EC 3.8.1.5). Catalysed by haloalkane dehalogenase: MOP44_04985.
- beta-2,3,4,5,6-Pentachlorocyclohexanol <=> beta-2,3,5,6-Tetrachloro-1,4-cyclohexanediol. beta-2,3,4,5,6-Pentachlorocyclohexanol + H2O <=> beta-2,3,5,6-Tetrachloro-1,4-cyclohexanediol + Hydrochloric acid (R07670, EC 3.8.1.5). Catalysed by haloalkane dehalogenase: MOP44_04985.
- 2,4-Diamino-6-nitrotoluene <=> 2,4-Diamino-6-hydroxylaminotoluene (R08034, EC 1.12.99.6). Catalysed by hydrogenase large subunit: MOP44_20555; hydrogenase small subunit: MOP44_20560.
- Nerol <=> cis-Citral. Nerol + NADP+ <=> cis-Citral + NADPH + H+ (R08083, EC 1.1.1.183). Catalysed by alcohol/geraniol dehydrogenase (NADP+): MOP44_19430.

Other genes on the map:
- kduI (MOP44_24345): 4-deoxy-L-threo-5-hexosulose-uronate ketol-isomerase [K01815; EC 5.3.1.17]
- fucU (MOP44_15080): L-fucose mutarotase [K02431; EC 5.1.3.29]

Modules complete in this genome:
- Pentose phosphate pathway, oxidative phase, glucose-6P => ribulose-5P (M00006)
- Pentose phosphate pathway, non-oxidative phase, fructose-6P => ribose-5P (M00007)
- Assimilatory sulfate reduction, sulfate => H2S (M00176)
- Assimilatory nitrate reduction, nitrate => ammonia (M00531)
- Phosphate acetyltransferase-acetate kinase pathway, acetyl-CoA => acetate (M00579)
